AGORA2 Streptococcus pneumoniae CDC3059 06: Exchange/demand reaction
Organism: Streptococcus pneumoniae CDC3059 06
157 reactions and 110 genes.

1. Demand for ATP, Cytosolic
   ATP + H2O => ADP + H+ + phosphate  (cytosol)
   MetaNetX MNXR892

2. DNA replication
   => DNA replication  (cytosol)
   Genes: SP305906_RS06725 and SP305906_RS08655 and SP305906_RS06075 and SP305906_RS12680 and SP305906_RS06250 and SP305906_RS06590 and SP305906_RS12610 and SP305906_RS05845 and SP305906_RS12005 and unknown gene and SP305906_RS07850 and SP305906_RS06785 and SP305906_RS06015 and SP305906_RS10280 and SP305906_RS10275 and SP305906_RS06020 and SP305906_RS11360 and SP305906_RS11825 and SP305906_RS05620 and unknown gene and SP305906_RS11365 and SP305906_RS08775 and SP305906_RS06230

3. Protein biosynthesis
   => Protein biosynthesis  (cytosol)
   Genes: SP305906_RS07220 and SP305906_RS10040 and SP305906_RS05755 and SP305906_RS05945 and SP305906_RS10350 and SP305906_RS09915 and SP305906_RS11070 and SP305906_RS09335 and SP305906_RS12120 and SP305906_RS11115 and SP305906_RS05405 and SP305906_RS09925 and SP305906_RS10420 and SP305906_RS04895 and SP305906_RS12125 and SP305906_RS04860 and (SP305906_RS12185 or SP305906_RS13385 or SP305906_RS10800) and SP305906_RS07355 and SP305906_RS10975 and SP305906_RS07600 and SP305906_RS05095 and SP305906_RS07860 and SP305906_RS09890 and SP305906_RS04940 and SP305906_RS09835 and SP305906_RS09825 and SP305906_RS09860 and SP305906_RS09945 and SP305906_RS14865 and SP305906_RS09900 and SP305906_RS10115 and SP305906_RS09950 and SP305906_RS10905 and SP305906_RS04905 and SP305906_RS07080 and SP305906_RS09875 and SP305906_RS05665 and SP305906_RS10110 and SP305906_RS07855 and SP305906_RS08770 and SP305906_RS14860 and SP305906_RS09855 and SP305906_RS09965 and SP305906_RS09830 and SP305906_RS07595 and unknown gene and SP305906_RS09920 and SP305906_RS10865 and SP305906_RS10485 and SP305906_RS09870 and SP305906_RS06195 and SP305906_RS04085 and SP305906_RS14855 and SP305906_RS13565 and SP305906_RS07085 and SP305906_RS09955 and SP305906_RS09885 and SP305906_RS14880 and SP305906_RS08255 and SP305906_RS09895 and SP305906_RS10230 and SP305906_RS09840 and SP305906_RS09880 and SP305906_RS07845 and SP305906_RS06205 and SP305906_RS09865 and SP305906_RS09910 and SP305906_RS08395 and SP305906_RS08230 and SP305906_RS09905 and SP305906_RS12775 and SP305906_RS09850 and SP305906_RS06960 and SP305906_RS06930 and SP305906_RS13560 and SP305906_RS09845 and SP305906_RS10805

4. RNA transcription
   => RNA transcription  (cytosol)
   Genes: SP305906_RS13950 and SP305906_RS06625 and SP305906_RS13945 and SP305906_RS13245 and SP305906_RS12615 and SP305906_RS09960 and unknown gene and SP305906_RS04795 and SP305906_RS06630 and SP305906_RS07935 and SP305906_RS05685 and SP305906_RS06730 and unknown gene

Boundary reactions, cytosol, leaves the system: 4-Hydroxy-benzyl alcohol; 5-deoxyribose; 5-Methylthio-D-ribose; Hydroquinone; Sodium; Ubiquinol-8; teichuronic acid (GlcA + GalNac, 45 repeating unit).

Boundary reactions, cytosol, both ways: 4,5-dihydroxy-2,3-pentanedione; Produced biomass; Peptidoglycan polymer (n-1 subunits).

Boundary reactions, extracellular space, both ways: meso-2,6-Diaminoheptanedioate; 4-Aminobenzoate; 4-Amino-5-hydroxymethyl-2-methylpyrimidine; 7-Aminoclonazepam; Tyr-194 of apo-glycogenin protein (primer for glycogen synthesis); Acetate; Acetaldehyde; N-acetyl-D-glucosamine; N-acetylneuraminate; Adenine; Adenosylcobalamin; L-alanine; L-alanyl-L-aspartate; L-alanyl-L-glutamine; L-alanyl-L-glutamate; L-alanylglycine; L-alanyl-L-histidine; L-alanyl-L-leucine; L-alanyl-L-threonine; 7-Amino Nitrozepam; L-arabinose; Arbutin; L-arginine; L-asparagine; L-aspartate; Biotin; calcium(2+); Cadmium; cellobiose; L-cysteinylglycine; Chloramphenicol; Chloride; Carbon dioxide; Co2+; Cu2+; L-cysteine; Clonazepam; Gemcitabine; 2,2-Difluorodeoxyuridine; Ethanol; formaldehyde; Fe2+; Fe3+; Folate; Formate; D-Fructose; D-Galactose; galactitol; D-Glucosamine; glycolaldehyde; D-glucose; D-glucuronate; L-glutamine; L-glutamate; Glycine; Glycyl-L-asparagine; Glycyl-L-aspartate; glycine betaine; Glycerol; Gly-Cys; Glycyl-L-glutamine; Glycyl-L-glutamate; glycogen, structure 2 (glycogenin-1,6-{7[1,4-Glc], 4[1,4-Glc]}); glycogen, structure 4 (glycogenin-1,6-{2[1,4-Glc], [1,4-Glc]}); glycogen, structure 5 (glycogenin-2[1,4-Glc]); Glycylleucine; Glycyl-L-methionine; Glycylphenylalanine; Glycylproline; Glycyl-L-tyrosine; proton; Water; Hydrogen sulfide; hyaluronan; hyaluronan degradation product 1; hyaluronan biosynthesis, precursor 1; Hg2+; L-histidine; L-isoleucine; Chicory inulin; potassium; Kestose (2 fru, 1 glc inulin-type fructo-oligosaccharide); Kestopentaose (4 fru, 1 glc inulin-type fructo-oligosaccharide); Kestotetraose (3 fru, 1 glc inulin-type fructo-oligosaccharide); L-lactate; Lactulose; Lactose; L-leucine; L-lysine; Maltose; Maltohexaose; maltotriose; D-Mannose; mannotriose (beta-1,4); D-Methionine; L-methionine; L-methionyl-L-alanine; L-methionine-R-sulfoxide; L-Methionine Sulfoxide; magnesium; Mn2+; D-Mannitol; Menaquinone 7; Sodium; Nicotinate; Nicotinamide; Nitrosochloramphenicol; Ammonium; NMN; Nitrate; Nitrazepam, Benzalin, Neozepam; O2; Ornithine; Lead; L-phenylalanine; Protoheme; hydrogenphosphate; (R)-Pantothenate; L-proline; Putrescine; Pyridoxine; Raffinose; Riboflavin; Salicin; D-glucitol; sulfate; Spermidine; Stachyose; Succinate; Sucrose; Thiamin; L-threonine; trimethylamine; Trimethylamine N-oxide; Trehalose; L-tryptophan; L-tyrosine; uracil; Urea; L-valine; Xanthine; aldehydo-D-xylose; Zinc.